One subsystem of Helicobacter_pylori_26695_SEED_model (dengxiao01/model_contorl), a genome-scale metabolic model of Helicobacter pylori 26695: 1 reaction.
The model file names no subsystems; reactions are grouped by the subsystem or pathway that their identifiers have in BiGG, VMH, KEGG or MetaCyc, so a group may be only a fragment of its pathway.

Boundary reactions, extracellular region, both ways: 2-oxoglutarate.

Subsystem: Transport of unknown mechanism